One subsystem of 46679.0 (lanl/friendlyNets), a genome-scale metabolic model of Pseudomonas mucidolens: 12 reactions and 23 genes.
The model file names no subsystems; reactions are grouped by the subsystem or pathway that their identifiers have in BiGG, VMH, KEGG or MetaCyc, so a group may be only a fragment of its pathway.

reaction | equation | compartment | EC | gene rule | PMID
Octanoyl-CoA:oxygen 2-oxidoreductase | Octanoyl-CoA + FAD + H+ <-> (2E)-Octenoyl-CoA + FADH2 | cytosol | 1.3.3.6, 1.3.99.-, 1.3.99.13 | SDU96046.1 or SDU87186.1 or SDV07571.1 or SDU82135.1 or SDU92891.1 or SDU90906.1 or SDV12226.1 or SDV00244.1 or SDV07565.1 or SDV02385.1 or SDU97655.1 | -
(S)-3-Hydroxybutanoyl-CoA:NAD+ oxidoreductase | NAD + (S)-3-Hydroxybutyryl-CoA <-> NADH + H+ + Acetoacetyl-CoA | cytosol | 1.1.1.211, 1.1.1.35 | SDU96039.1 or SDU84343.1 or SDV00011.1 or SDV01043.1 or SDV00011.1 or SDV01043.1 | -
Acetyl-CoA:acetyl-CoA C-acetyltransferase | 2 Acetyl-CoA <-> CoA + Acetoacetyl-CoA | cytosol | 2.3.1.9 | SDV00000.1 or SDV01049.1 or SDU99529.1 or SDV05862.1 or SDU96052.1 or SDU90220.1 or SDV01049.1 or SDU99529.1 or SDU96052.1 | -
Lauroyl-CoA:(acceptor) 2,3-oxidoreductase | FAD + H+ + Lauroyl-CoA <-> (2E)-Dodecenoyl-CoA + FADH2 | cytosol | 1.3.3.6, 1.3.99.-, 1.3.99.13 | SDU96046.1 or SDU87186.1 or SDV07571.1 or SDU82135.1 or SDU92891.1 or SDU90906.1 or SDV12226.1 or SDV00244.1 or SDV07565.1 or SDV02385.1 or SDU97655.1 | -
Decanoyl-CoA:(acceptor) 2,3-oxidoreductase | Decanoyl-CoA + FAD + H+ <-> FADH2 + (2E)-Decenoyl-CoA | cytosol | 1.3.3.6, 1.3.99.-, 1.3.99.13 | SDU96046.1 or SDU87186.1 or SDV07571.1 or SDU82135.1 or SDU92891.1 or SDU90906.1 or SDV12226.1 or SDV00244.1 or SDV07565.1 or SDV02385.1 or SDU97655.1 | -
Glutaryl-CoA:(acceptor) 2,3-oxidoreductase (decarboxylating) | Glutaryl-CoA + FAD + H+ -> Crotonyl-CoA + CO2 + FADH2 | cytosol | 1.3.99.7 | SDU87186.1 or SDV07571.1 or SDU82135.1 or SDU92891.1 or SDU90906.1 or SDV12226.1 or SDV00244.1 or SDV07565.1 or SDV02385.1 or SDU97655.1 or SDV08142.1 | -
Butanoyl-CoA:oxygen 2-oxidoreductase | Crotonyl-CoA + FADH2 -> Butyryl-CoA + FAD + H+ | cytosol | 1.3.3.6, 1.3.8.1, 1.3.99.- | SDV10986.1 or SDU96046.1 or SDU87186.1 or SDV07571.1 or SDU82135.1 or SDU92891.1 or SDU90906.1 or SDV12226.1 or SDV00244.1 or SDV07565.1 or SDV02385.1 or SDU97655.1 | -
(S)-3-Hydroxybutanoyl-CoA hydro-lyase | (S)-3-Hydroxybutyryl-CoA <-> H2O + Crotonyl-CoA | cytosol | 4.2.1.-, 4.2.1.17, 4.2.1.55 | SDU96039.1 or SDU84343.1 or SDV00011.1 or SDV01043.1 | -
Tetradecanoyl-CoA:(acceptor) 2,3-oxidoreductase | FAD + H+ + Myristoyl-CoA <-> (2E)-Tetradecenoyl-CoA + FADH2 | cytosol | 1.3.3.6, 1.3.99.-, 1.3.99.13 | SDU87186.1 or SDV07571.1 or SDU82135.1 or SDU92891.1 or SDU90906.1 or SDV12226.1 or SDV00244.1 or SDV07565.1 or SDV02385.1 or SDU97655.1 | -
(S)-3-Hydroxybutanoyl-CoA 3-epimerase | (S)-3-Hydroxybutyryl-CoA <-> (R)-3-Hydroxybutanoyl-CoA | cytosol | 5.1.2.3 | SDV00011.1 or SDV01043.1 | -
Palmitoyl-CoA:oxygen 2-oxidoreductase | FAD + H+ + Palmitoyl-CoA <-> FADH2 + (2E)-Hexadecenoyl-CoA | cytosol | 1.3.3.6, 1.3.8.9, 1.3.99.- | SDU96046.1 or SDU87186.1 or SDV07571.1 or SDU82135.1 or SDU92891.1 or SDU90906.1 or SDV12226.1 or SDV00244.1 or SDV07565.1 or SDV02385.1 or SDU97655.1 | -
Hexanoyl-CoA:(acceptor) 2,3-oxidoreductase | FAD + H+ + Hexanoyl-CoA <-> (2E)-Hexenoyl-CoA + FADH2 | cytosol | 1.3.3.6, 1.3.8.1, 1.3.99.- | SDV10986.1 or SDU96046.1 or SDU87186.1 or SDV07571.1 or SDU82135.1 or SDU92891.1 or SDU90906.1 or SDV12226.1 or SDV00244.1 or SDV07565.1 or SDV02385.1 or SDU97655.1 | -

Subsystem: Fatty Acid Degradation